Terpenoid backbone biosynthesis in Syntrophothermus lipocalidus (strain DSM 12680 / TGB-C1)
Subsystem of Path2Models BMID000000141397, a genome-scale metabolic model of Syntrophothermus lipocalidus (strain DSM 12680 / TGB-C1). It holds 17 reactions and 31 genes.
The model assigns no subsystems; reactions are grouped by the KEGG pathway of their KEGG reaction, so a group may be only a fragment of its pathway. Arrows are two-way because the pipeline did not curate directions.

- CoA + acetoacetyl-CoA(4-) <=> 2 acetyl-CoA(4-) in the intracellular. Acetyl-CoA:acetyl-CoA C-acetyltransferase (EC 2.3.1.16, 2.3.1.9), encoded by Slip_0284 or Slip_0465 or Slip_0479 or Slip_0499 or Slip_0880 or Slip_1236 or Slip_1985 or Slip_1988 or Slip_2085. KEGG R00238.
- H(+) + pyruvate + D-glyceraldehyde 3-phosphate <=> CO(2) + 1-deoxy-D-xylulose 5-phosphate(2-) in the intracellular. 1-Deoxy-D-xylulose-5-phosphate pyruvate-lyase (carboxylating) (EC 2.2.1.7), encoded by Slip_0434 or MetaCyc_GHUR_446_MONOMER. KEGG R05636.
- H(+) + NADPH + 1-deoxy-D-xylulose 5-phosphate(2-) <=> 2-C-methyl-D-erythritol 4-phosphate(2-) + NADP(+) in the intracellular. 1-Deoxy-D-xylulose-5-phosphate isomeroreductase (EC 1.1.1.267), encoded by Slip_0993 or MetaCyc_GHUR_1012_MONOMER. KEGG R05688.
- H(+) + diphosphate(3-) + 4-CDP-2-C-methyl-D-erythritol(2-) <=> H(+) + 2-C-methyl-D-erythritol 4-phosphate(2-) + CTP(3-) in the intracellular. CTP: 2-C-Methyl-D-erythritol 4-phosphate cytidylyltransferase (EC 2.7.7.60), encoded by Slip_2263 or MetaCyc_GHUR_2316_MONOMER. KEGG R05633.
- Dimethylallyl diphosphate + H2O + NADP(+) <=> H(+) + NADPH + 1-hydroxy-2-methyl-2-(E)-butenyl 4-diphosphate in the intracellular. dimethyallyl diphosphate:NADP+ oxidoreductase (EC 1.17.1.2), encoded by Slip_1484 or MetaCyc_GHUR_1509_MONOMER. KEGG R07219.
- H(+) + 2-C-methyl-D-erythritol 2,4-cyclic diphosphate(2-) + 2 reduced ferredoxin <=> 2 oxidized ferredoxin + H2O + 1-hydroxy-2-methyl-2-(E)-butenyl 4-diphosphate in the intracellular. (E)-4-hydroxy-3-methylbut-2-en-1-yl-diphosphate:oxidized ferredoxin oxidoreductase (hydrating) (EC 1.17.7.1), encoded by Slip_0995 or MetaCyc_GHUR_1014_MONOMER. KEGG R08689.
- Dimethylallyl diphosphate + H2O + NAD(+) <=> H(+) + NADH(2-) + 1-hydroxy-2-methyl-2-(E)-butenyl 4-diphosphate in the intracellular. R08210 (EC 1.17.1.2), encoded by Slip_1484. KEGG R08210.
- H2O + NADP(+) + Isopentenyl diphosphate <=> H(+) + NADPH + 1-hydroxy-2-methyl-2-(E)-butenyl 4-diphosphate in the intracellular. isopentenyl-diphosphate:NAD(P)+ oxidoreductase (EC 1.17.1.2), encoded by Slip_1484 or MetaCyc_GHUR_1509_MONOMER. KEGG R05884.
- H2O + NAD(+) + Isopentenyl diphosphate <=> H(+) + NADH(2-) + 1-hydroxy-2-methyl-2-(E)-butenyl 4-diphosphate in the intracellular. isopentenyl-diphosphate:NAD+ oxidoreductase (EC 1.17.1.2), encoded by Slip_1484. KEGG R08209.
- H(+) + 4-CDP-2-C-methyl-D-erythritol 2-phosphate + ADP <=> 4-CDP-2-C-methyl-D-erythritol(2-) + ATP in the intracellular. ATP:4-(Cytidine 5'-diphospho)-2-C-methyl-D-erythritol 2-phosphotransferase (EC 2.7.1.148), encoded by Slip_0101 or MetaCyc_GHUR_111_MONOMER. KEGG R05634.
- 4-CDP-2-C-methyl-D-erythritol 2-phosphate <=> 2-C-methyl-D-erythritol 2,4-cyclic diphosphate(2-) + CMP in the intracellular. 2-Phospho-4-(cytidine 5'-diphospho)-2-C-methyl-D-erythritol CMP-lyase (cyclizing) (EC 4.6.1.12), encoded by Slip_2262 or MetaCyc_GHUR_2315_MONOMER. KEGG R05637.
- Dimethylallyl diphosphate <=> Isopentenyl diphosphate in the intracellular. Isopentenyl-diphosphate delta3-delta2-isomerase (EC 5.3.3.2), encoded by Slip_1481 or MetaCyc_GHUR_1506_MONOMER. KEGG R01123.
- Dimethylallyl diphosphate + Isopentenyl diphosphate <=> Geranyl diphosphate + diphosphate(3-) in the intracellular. GPPSYN-RXN (EC 2.5.1.1, 2.5.1.10, 2.5.1.29), encoded by Slip_0433. KEGG R01658.
- Geranyl diphosphate + Isopentenyl diphosphate <=> diphosphate(3-) + Farnesyl diphosphate in the intracellular. Geranyl-diphosphate:isopentenyl-diphosphate geranyltrans-transferase (EC 2.5.1.1, 2.5.1.10, 2.5.1.29), encoded by Slip_0433. KEGG R02003.
- Farnesyl diphosphate + 8 Isopentenyl diphosphate <=> 8 diphosphate(3-) + Undecaprenyl diphosphate in the intracellular. (2E,6E)-farnesyl-diphosphate:isopentenyl-diphosphate cistransferase (adding 8 isopentenyl units) (EC 2.5.1.31), encoded by Slip_0990 or MetaCyc_GHUR_1009_MONOMER. KEGG R06447.
- Farnesyl diphosphate + Isopentenyl diphosphate <=> diphosphate(3-) + Geranylgeranyl diphosphate in the intracellular. trans,trans-Farnesyl-diphosphate:isopentenyl-diphosphate farnesyltranstransferase (EC 2.5.1.29), encoded by Slip_0433. KEGG R02061.
- Farnesyl diphosphate + 4 Isopentenyl diphosphate <=> 4 diphosphate(3-) + all-trans-Heptaprenyl diphosphate in the intracellular. (2E,6E)-farnesyl-diphosphate:isopentenyl-diphosphate farnesyltranstransferase (adding 4 isopentenyl units) (EC 2.5.1.30), encoded by Slip_0218 or Slip_1436 or MetaCyc_GHUR_228_MONOMER. KEGG R09247.

Genes: Slip_0284, Slip_0465, Slip_0479, Slip_0499, Slip_0880, Slip_1236, Slip_1985, Slip_1988, Slip_2085, Slip_0434, MetaCyc_GHUR_446_MONOMER, Slip_0993, MetaCyc_GHUR_1012_MONOMER, Slip_2263, MetaCyc_GHUR_2316_MONOMER, Slip_0101, MetaCyc_GHUR_111_MONOMER, Slip_2262, MetaCyc_GHUR_2315_MONOMER, Slip_0995, MetaCyc_GHUR_1014_MONOMER, Slip_1484, MetaCyc_GHUR_1509_MONOMER, Slip_1481, MetaCyc_GHUR_1506_MONOMER, Slip_0433, Slip_0990, MetaCyc_GHUR_1009_MONOMER, Slip_0218, Slip_1436, MetaCyc_GHUR_228_MONOMER